One subsystem of EMBL GEMs Lactobacillus saerimneri DSM 16049, a genome-scale metabolic model of Lactobacillus saerimneri DSM 16049: 10 reactions and 5 genes.
The model file names no subsystems; reactions are grouped by the subsystem or pathway that their identifiers have in BiGG, VMH, KEGG or MetaCyc, so a group may be only a fragment of its pathway.

reaction | equation | compartment | EC | gene rule | PMID
Cadmium (+2) transport in via permease (no H+) | Cadmium [periplasm] → Cadmium [cytosol] | several | - | - | -
Chloride transport out via proton antiport (2:1) (periplasm) | H+ [cytosol] + 2 Chloride [periplasm] → 2 Chloride [cytosol] + H+ [periplasm] | several | - | WP_027826831.1 | -
Cuprous Oxidase (Cu+1) | 4 Cu+ + 4 H+ + O2 → 4 Cu2+ + 2 H2O | periplasm | 1.16.3 | WP_027826895.1 | -
Copper transport in via permease (no H+) | Cu2+ [periplasm] → Cu2+ [cytosol] | several | - | - | -
Copper (Cu+2) ABC transporter (periplasm) | ATP [cytosol] + Cu2+ [cytosol] + H2O [cytosol] → ADP [cytosol] + H+ [cytosol] + Phosphate [cytosol] + Cu2+ [periplasm] | several | 3.6.3.4 | WP_027826852.1 | -
Iron (II) transport via ABC system (periplasm) | ATP [cytosol] + H2O [cytosol] + Fe2+ [periplasm] → ADP [cytosol] + Fe2+ [cytosol] + H+ [cytosol] + Phosphate [cytosol] | several | - | WP_027826629.1 | -
Ferroxidase | 4 Fe2+ + 4 H+ + O2 → 4 Fe3+ + 2 H2O | periplasm | 1.16.3.1 | WP_027826895.1 | -
Potassium transport in via proton symport (periplasm) | H+ [periplasm] + Potassium [periplasm] → H+ [cytosol] + Potassium [cytosol] | several | - | WP_009551272.1 | -
Ammonia reversible transport (periplasm) | Ammonium [periplasm] ⇌ Ammonium [cytosol] | several | - | none (spontaneous) | -
O2 transport via diffusion (periplasm) | O2 [periplasm] ⇌ O2 [cytosol] | several | - | none (spontaneous) | -

Genes: WP_027826831.1, WP_027826895.1, WP_027826852.1, WP_027826629.1, WP_009551272.1

Subsystem: Inorganic Ion Transport and Metabolism